Gut microbiome atlas model msp_0022: Folate biosynthesis
Organism: Bacteroides finegoldii (metagenomic species pangenome msp_0022)
14 reactions.
The model file names no subsystems; reactions are grouped by the subsystem or pathway that their identifiers have in BiGG, VMH, KEGG or MetaCyc, so a group may be only a fragment of its pathway.

reaction | equation | compartment | EC | gene rule | PMID
rxn00302: GTP 7,8-8,9-dihydrolase | H2O + GTP → Formamidopyrimidine nucleoside triphosphate | cytosol | 3.5.4.16 | - | -
rxn03419: Formamidopyrimidine nucleoside triphosphate 7,8-8,9-dihydrolase | H2O + Formamidopyrimidine nucleoside triphosphate ⇌ Formate + H+ + 2,5-Diaminopyrimidine nucleoside triphosphate | cytosol | 3.5.4.16 | - | -
rxn03421: GTP 7,8-8,9-dihydrolase | 2,5-Diaminopyrimidine nucleoside triphosphate ⇌ 2,5-Diamino-6-(5'-triphosphoryl-3',4'-trihydroxy-2'-oxopentyl)- amino-4-oxopyrimidine | cytosol | 3.5.4.16, 6.-.-.- | - | -
rxn03174: 2-Amino-4-hydroxy-6-(erythro-1,2,3-trihydroxypropyl) | 2,5-Diamino-6-(5'-triphosphoryl-3',4'-trihydroxy-2'-oxopentyl)- amino-4-oxopyrimidine → H2O + 7,8-Dihydroneopterin 3'-triphosphate | cytosol | 3.5.4.16 | - | -
rxn02986: 2-Amino-4-hydroxy-6-(erythro-1,2,3-trihydroxypropyl) | 7,8-Dihydroneopterin 3'-triphosphate ⇌ H+ + Triphosphate + 6-Pyruvoyltetrahydropterin | cytosol | 4.2.3.12 | - | -
rxn03167: 2-Amino-4-hydroxy-6-(erythro-1,2,3-trihydroxypropyl) | 3 H2O + 7,8-Dihydroneopterin 3'-triphosphate → 3 Phosphate + 3 H+ + Dihydroneopterin | cytosol | 3.1.3.1 | - | -
rxn02504: 2-Amino-4-hydroxy-6-(D-erythro-1,2,3-trihydroxypropyl)-7,8- | Dihydroneopterin ⇌ Glycolaldehyde + 6-hydroxymethyl dihydropterin | cytosol | 4.1.2.25 | - | -
rxn02200: 2-Amino-4-hydroxy-6-hydroxymethyl-7,8-dihydropteridine:4- | ABEE + 6-hydroxymethyl dihydropterin → H2O + Dihydropteroate | cytosol | 2.5.1.15 | - | -
rxn01603: 7,8-dihydropteroate:L-glutamate ligase (ADP-forming) | ATP + L-Glutamate + Dihydropteroate → ADP + Phosphate + H+ + Dihydrofolate | cytosol | 6.3.2.12, 6.3.2.17 | - | -
rxn02503: ATP:2-amino-4-hydroxy-6-hydroxymethyl-7,8-dihydropteridine | ATP + 6-hydroxymethyl dihydropterin → AMP + 2-Amino-4-hydroxy-6-hydroxymethyl-7-8-dihydropteridinediphosphate | cytosol | 2.7.6.3 | - | -
rxn02201: 2-Amino-4-hydroxy-6-hydroxymethyl-7,8-dihydropteridine- | ABEE + 2-Amino-4-hydroxy-6-hydroxymethyl-7-8-dihydropteridinediphosphate → PPi + Dihydropteroate | cytosol | 2.5.1.15 | - | -
rxn00689: Tetrahydrofolate:L-glutamate gamma-ligase (ADP-forming) | ATP + L-Glutamate + Tetrahydrofolate → ADP + Phosphate + H+ + THF-L-glutamate | cytosol | 6.3.2.17 | - | -
rxn01313: NADH:6,7-dihydropteridine oxidoreductase | NADH + H+ + Dihydrobiopterin → NAD + Tetrahydrobiopterin | cytosol | 1.5.1.34 | - | -
rxn01314: NADPH:6,7-dihydropteridine oxidoreductase | NADPH + H+ + Dihydrobiopterin → NADP + Tetrahydrobiopterin | cytosol | 1.5.1.34 | - | -